Purine metabolism in Saccharomyces cerevisiae S288C
Subsystem of Model Exported from COBRA Toolbox (hongzhonglu/yeast_GEM_multi_omics_analysis), a genome-scale metabolic model of Saccharomyces cerevisiae S288C. It holds 59 reactions and 41 genes.

- ATP => 3',5'-cyclic AMP + diphosphate in the cytoplasm. adenylate cyclase, encoded by CYR1.
- 3',5'-cyclic AMP + H2O => AMP + H+ in the cytoplasm. 3',5'-cyclic-nucleotide phosphodiesterase, encoded by PDE1 or PDE2.
- AMP + ATP => 2 ADP in the cytoplasm. adenylate kinase, encoded by FAP7 or ADK1.
- ADP + GTP + H+ => P1-(5'-adenosyl),P4-(5'-guanosyl) tetraphosphate + phosphate in the cytoplasm. ATP adenylyltransferase, encoded by APA1.
- GDP + GTP + H+ => P(1),P(4)-bis(5'-guanosyl) tetraphosphate + phosphate in the cytoplasm. ATP adenylyltransferase, encoded by APA1.
- ATP + GDP => ADP + GTP in the cytoplasm. nucleoside diphosphate kinase, encoded by YNK1.
- GTP + H2O => GDP + H+ + phosphate in the cytoplasm. nucleoside triphosphatase, encoded by FUN12 or DNM1 or YND1.
- H2O + L-glutamine + PRPP => 5-phosphoribosylamine + diphosphate + L-glutamate in the cytoplasm. phosphoribosylpyrophosphate amidotransferase, encoded by ADE4.
- 5-phosphoribosylamine + ATP + L-glycine => 5-phospho-ribosyl-glycineamide + ADP + H+ + phosphate in the cytoplasm. phosphoribosylglycinamidine synthetase, encoded by ADE57.
- 10-formyl-THF + 5-phospho-ribosyl-glycineamide => 5'-phosphoribosyl-N-formylglycineamide + H+ + THF in the cytoplasm. glycinamide ribotide transformylase, encoded by ADE8.
- 5'-phosphoribosyl-N-formylglycineamide + ATP + H2O + L-glutamine => 5'-phosphoribosyl-N-formylglycineamidine + ADP + H+ + L-glutamate + phosphate in the cytoplasm. 5'-phosphoribosylformyl glycinamidine synthetase, encoded by ADE6.
- 5'-phosphoribosyl-N-formylglycineamidine + ATP => 5'-phosphoribosyl-5-aminoimidazole + ADP + H+ + phosphate in the cytoplasm. phopshoribosylaminoimidazole synthetase, encoded by ADE57. MetaNetX ID curated (PR #220) | alternative MetaNetX ID MNXR108734 (PR #220) | model.S(601,678) curated (PR #222)
- 5'-phosphoribosyl-5-aminoimidazole + CO2 => H+ + phosphoribosyl-carboxy-aminoimidazole in the cytoplasm. phosphoribosylaminoimidazole-carboxylase, encoded by ADE2. alternative MetaNetX ID MNXR136160 (PR #220) | KEGG ID curated (PR #220) | alternative KEGG ID "R07404, R7405" (PR #220) | model.S(288,700) curated (PR #222) | model.S(324,700) curated (PR #222) | model.S(610,700) curated (PR #222) | model.S(1035,700) curated (PR #222)
- ATP + L-aspartate + phosphoribosyl-carboxy-aminoimidazole => 5'-phosphoribosyl-4-(N-succinocarboxamide)-5-aminoimidazole + ADP + 2 H+ + phosphate in the cytoplasm. phosphoribosyl amino imidazolesuccinocarbozamide synthetase, encoded by ADE1. model.S(601,697) curated (PR #222)
- 5'-phosphoribosyl-4-(N-succinocarboxamide)-5-aminoimidazole => AICAR + fumarate in the cytoplasm. adenylosuccinate lyase (AICAR), encoded by ADE13.
- 10-formyl-THF + AICAR <=> phosphoribosyl-formamido-carboxamide + THF in the cytoplasm. phosphoribosylaminoimidazolecarboxamide formyltransferase, encoded by ADE16 or ADE17.
- phosphoribosyl-formamido-carboxamide <=> H2O + IMP in the cytoplasm. inosine monophosphate cyclohydrolase, encoded by ADE16 or ADE17.
- GTP + IMP + L-aspartate => adenylo-succinate + GDP + 2 H+ + phosphate in the cytoplasm. adenylosuccinate synthase, encoded by ADE12.
- adenylo-succinate <=> AMP + fumarate in the cytoplasm. adenylosuccinate lyase, encoded by ADE13.
- H2O + IMP + NAD => H+ + NADH + xanthosine-5-phosphate in the cytoplasm. IMP dehydrogenase, encoded by IMD2 or IMD3 or IMD4.
- ATP + H2O + L-glutamine + xanthosine-5-phosphate => AMP + diphosphate + GMP + 2 H+ + L-glutamate in the cytoplasm. GMP synthase, encoded by GUA1.
- ATP + GMP => ADP + GDP in the cytoplasm. guanylate kinase, encoded by GUK1.
- dATP + GMP <=> dADP + GDP in the cytoplasm. guanylate kinase (GMP:dATP), encoded by GUK1.
- dADP + H+ + H2O => ammonium + dIDP in the cytoplasm. dADP deamination, no gene assigned.
- ATP + dAMP <=> ADP + dADP in the cytoplasm. deoxyadenylate kinase, encoded by FAP7.
- GMP + H2O => guanosine + phosphate in the cytoplasm. 5'-nucleotidase (GMP), encoded by PHM8.
- ATP + guanosine => ADP + GMP + H+ in the cytoplasm. guanosine kinase, no gene assigned.
- H2O + xanthosine-5-phosphate => phosphate + xanthosine in the cytoplasm. 5'-nucleotidase (XMP), no gene assigned.
- ATP + H+ + TRX1 => dATP + H2O + TRX1 disulphide in the cytoplasm. ribonucleoside-triphosphate reductase (ATP), encoded by TRX2. alternative MetaNetX ID MNXR137376 (PR #220) | model.S(601,741) curated (PR #222)
- dATP + H+ + H2O => ammonium + dITP in the cytoplasm. dATP deamination, no gene assigned.
- dATP + H2O => dADP + H+ + phosphate in the cytoplasm. Endopolyphosphatase (EC 3.6.1.10) (Deoxyadenosine triphosphate phosphohydrolase) (dATP phosphohydrolase) (EC 3.6.1.-) (Exopolyphosphatase) (EC 3.6.1.11) (Phosphate metabolism protein 5), encoded by PPN1. added after new annotation (PR #142)
- GTP + H+ + TRX1 => dGTP + H2O + TRX1 disulphide in the cytoplasm. ribonucleoside-triphosphate reductase (GTP), encoded by TRX2. alternative MetaNetX ID MNXR137377 (PR #220) | model.S(601,743) curated (PR #222)
- dGTP + H2O => dGDP + H+ + phosphate in the cytoplasm. nucleoside-triphosphatase (dGTP), no gene assigned.
- ATP + dGMP <=> ADP + dGDP in the cytoplasm. deoxyguanylate kinase (dGMP:ATP), encoded by GUK1.
- dGDP + H2O => dGMP + H+ + phosphate in the cytoplasm. nucleoside-diphosphatase (dGDP), no gene assigned.
- dGMP + H2O => 2'-deoxyguanosine + phosphate in the cytoplasm. 5'-nucleotidase (dGMP), encoded by YGK1 or YBR242W.
- ADP + H+ + TRX1 => dADP + H2O + TRX1 disulphide in the cytoplasm. ribonucleotide reductase, encoded by RNR1 or RNR4 or RNR3 or RNR2. alternative MetaNetX ID MNXR137337 (PR #220) | model.S(601,745) curated (PR #222)
- ADP + H+ + TRX1 => dADP + H2O + TRX1 disulphide in the cytoplasm. ribonucleotide reductase, encoded by RNR1 or RNR4 or RNR3 or RNR2. alternative MetaNetX ID MNXR137337 (PR #220) | model.S(607,746) curated (PR #222)
- GDP + H+ + TRX1 => dGDP + H2O + TRX1 disulphide in the cytoplasm. ribonucleotide reductase, encoded by RNR1 or RNR4 or RNR3 or RNR2. alternative MetaNetX ID MNXR137338 (PR #220) | model.S(601,749) curated (PR #222)
- GDP + H+ + TRX1 => dGDP + H2O + TRX1 disulphide in the cytoplasm. ribonucleotide reductase, encoded by RNR1 or RNR4 or RNR3 or RNR2. alternative MetaNetX ID MNXR137338 (PR #220) | model.S(607,750) curated (PR #222)
- AMP + H2O => adenosine + phosphate in the cytoplasm. 5'-nucleotidase (AMP), no gene assigned.
- adenosine + H+ + H2O => ammonium + inosine in the cytoplasm. adenosine deaminase, encoded by AAH1.
- ATP + inosine => ADP + H+ + IMP in the cytoplasm. insosine kinase, no gene assigned.
- adenosine + ATP => ADP + AMP + H+ in the cytoplasm. adenosine kinase, encoded by ADO1.
- adenosine + phosphate <=> adenine + alpha-D-ribose 1-phosphate(2-) in the cytoplasm. adenosine phosphorylase, encoded by PNP1. New rxns from databases curation (PR #304)
- adenine + H+ + H2O => ammonium + hypoxanthine in the cytoplasm. adenine deaminase, encoded by AAH1.
- adenine + PRPP => AMP + diphosphate in the cytoplasm. adenine phosphoribosyltransferase, encoded by APT2 or APT1.
- dAMP + H2O => 2'-deoxyadenosine + phosphate in the cytoplasm. 5'-nucleotidase (dAMP), encoded by YGK1 or YBR242W.
- 2'-deoxyadenosine + H+ + H2O => 2'-deoxyinosine + ammonium in the cytoplasm. deoxyadenosine deaminase, encoded by AAH1.
- ATP + H+ + H2O => ammonium + ITP in the cytoplasm. ATP deamination, no gene assigned.
- ADP + H+ + H2O => ammonium + IDP in the cytoplasm. ADP deamination, no gene assigned.
- H2O + ADP-ribose <=> AMP + 2 H+ + D-ribofuranose 5-phosphate in the cytoplasm. ADP-ribose pyrophosphatase (EC 3.6.1.13) (ADP-ribose diphosphatase) (ADP-ribose phosphohydrolase) (Adenosine diphosphoribose pyrophosphatase) (ADPR-PPase), encoded by YSA1. added after new annotation (PR #142)
- H2O + polyphosphate <=> H+ + 2 phosphate in the cytoplasm. Polyphosphate phosphohydrolase, encoded by PPX1 or PPN1. added after new annotation (PR #142)
- H2O + guanosine 2'-monophosphate => guanosine + phosphate in the cytoplasm. alkaline phosphatase, no gene assigned.
- H2O + 3'-GMP => guanosine + phosphate in the cytoplasm. Guanosine 3'-phosphate phosphohydrolase, no gene assigned.
- H2O + 3'-AMP => adenosine + phosphate in the cytoplasm. adenosine 3'-phosphate phosphohydrolase, no gene assigned.
- H2O + triphosphate => diphosphate + phosphate in the cytoplasm. Triphosphate phosphohydrolase, encoded by PPX1 or PPN1.
- adenosine 2'-phosphate + H2O => adenosine + phosphate in the cytoplasm. alkaline phosphatase, no gene assigned.
- GTP => 3',5'-cyclic GMP + diphosphate in the cytoplasm. guanylate cyclase, encoded by CYR1. New rxns from databases curation (PR #304)

Genes: PDE1, PDE2, ADE6, AAH1, APT2, APT1, ADO1, CYR1, FAP7, ADK1, ADE13, ADE12, APA1, GUK1, ADE8, GUA1, IMD2, IMD3, IMD4, ADE16, ADE17, YNK1, FUN12, DNM1, YND1, ADE57, ADE1, ADE2, ADE4, TRX2, RNR1, RNR4, RNR3, RNR2, YGK1, YBR242W, PHM8, YSA1, PPX1, PPN1, PNP1